Heme synthesis in Neisseria elongata subsp. glycolytica ATCC 29315
Subsystem of AGORA 1.03 Neisseria elongata subsp. glycolytica ATCC 29315, a genome-scale metabolic model of Neisseria elongata subsp. glycolytica ATCC 29315. It holds 8 reactions and 7 genes.

- Fe2+ + Protoporphyrin => 2 H+ + Protoheme in the cytosol. Ferrochelatase, Cytosol, encoded by g.2182.peg.814.
- L-Glutamate 1-semialdehyde <=> 5-Amino-4-oxopentanoate in the cytosol. glutamate-1-semialdehyde aminotransferase (EC 5.4.3.8), encoded by g.2182.peg.1888.
- 2 5-Amino-4-oxopentanoate => 2 H2O + H+ + Porphobilinogen in the cytosol. Porphobilinogen Synthase (EC 4.2.1.24), encoded by g.2182.peg.1781.
- H2O + 4 Porphobilinogen => Hydroxymethylbilane + 4 Ammonium in the cytosol. Hydroxymethylbilane Synthase (EC 2.5.1.61, 4.3.1.8), encoded by g.2182.peg.181.
- Hydroxymethylbilane => H2O + Uroporphyrinogen III in the cytosol. Uroporphyrinogen-Iii Synthase (EC 4.2.1.75), encoded by g.2182.peg.603.
- 4 H+ + Uroporphyrinogen III => 4 CO2 + Coproporphyrinogen III in the cytosol. Uroporphyrinogen Decarboxylase (Uroporphyrinogen Iii) (EC 4.1.1.37), encoded by g.2182.peg.1380.
- Coproporphyrinogen III + 2 H+ + O2 => 2 CO2 + 2 H2O + Protoporphyrinogen IX in the cytosol. Coproporphyrinogen Oxidase (O2 Required) (EC 1.3.3.3), encoded by g.2182.peg.394.
- UroporphyrinogenI + 4 H+ => 4 CO2 + Coproporphyrinogen I in the cytosol. uroporphyrinogen decarboxylase (uroporphyrinogen I), encoded by g.2182.peg.1380.

Genes: g.2182.peg.394, g.2182.peg.814, g.2182.peg.1888, g.2182.peg.181, g.2182.peg.1781, g.2182.peg.603, g.2182.peg.1380